One subsystem of modelKMX_Hemoglobin (edkerk/pcSecYeastSpecies), a genome-scale metabolic model of an organism or community that the file does not name: 21465 reactions and 269 genes (part 59 of 97).
The model file names no subsystems; reactions are grouped by the subsystem or pathway that their identifiers have in BiGG, VMH, KEGG or MetaCyc, so a group may be only a fragment of its pathway.

11778. r_0177_2_complex_formation
   KLMA_50597_folding [endoplasmic reticulum membrane] => r 0177 2 complex [cytoplasm]

11779. r_1173_1_fwd_complex_formation
   KLMA_50597_folding [endoplasmic reticulum membrane] => r 1173 1 fwd complex [cytoplasm]

11780. r_1173_1_rvs_complex_formation
   KLMA_50597_folding [endoplasmic reticulum membrane] => r 1173 1 rvs complex [cytoplasm]

11781. KLMA_50609 Signal peptidase
   H2O [cytoplasm] + KLMA 50609 translocate 3 [cytoplasm] => KLMA_50609 [endoplasmic reticulum] + KLMA_50609_sp [endoplasmic reticulum]

11782. KLMA_50609_ERNG_NG_OSTC_complex ER N-glycosylation
   3 Glucose(3)Mannose(9)GlucoseNAc(2)-PP-dolichol [endoplasmic reticulum] + KLMA_50609 [endoplasmic reticulum] => 3 dolichyl phosphate[endoplasmic reticulum] + KLMA_50609_G3M9 [endoplasmic reticulum]

11783. KLMA_50609_export sp to cytosol
   KLMA_50609_sp [endoplasmic reticulum] => KLMA 50609 sp [cytoplasm]

11784. KLMA 50609 M9 ERADM sec Sbh1p Sss1p Ssh1p Cdc48p Ubx2p Ufd1p Npl4p complex
   8 Ubiquitin for Transfer [cytoplasm] + KLMA_50609_M9_misf_G5 [endoplasmic reticulum] => 8 Ubiquitin [cytoplasm] + KLMA 50609 M9 misf G6 [cytoplasm]

11785. KLMA 50609 M9 ERAD sec Dsk2p Rad23p Png1p Uba1p complex
   KLMA 50609 M9 misf G6 [cytoplasm] => 6 N-acetyl-alpha-D-glucosamine 1-phosphate [cytoplasm] + 21 D-mannose [endoplasmic reticulum] + KLMA 50609 misfolding [cytoplasm]

11786. KLMA 50609 M8 GNG G4 mature GLER COPI formation Arf1p Gea1p Gea2p Rer1p Erd2p Cop1p Sec26p Sec27p Sec21p Ret2p Sec28p Ret3p
   2 H2O [cytoplasm] + 2 GTP [cytoplasm] + KLMA 50609 M8 GNG G4 mature[Golgi] [Golgi] => 2 H+ [cytoplasm] + 2 phosphate [cytoplasm] + 2 GDP [cytoplasm] + KLMA 50609 M8 GNG G4 mature COPI G1 [cytoplasm]

11787. KLMA 50609 M8 GNG G4 mature GLER COPI uncoating and fission Rer1p Ret2p Cop1p Sec27p Sec21p Bet1p
   KLMA 50609 M8 GNG G4 mature COPI G1 [cytoplasm] => KLMA_50609_mature [endoplasmic reticulum]

11788. KLMA_50609_M8_GNG_G4_mature_GLER3_final demand
   KLMA_50609_mature [endoplasmic reticulum] => KLMA_50609_folding [endoplasmic reticulum membrane]

11789. r_0888_fwd_complex_formation
   KLMA_50609_folding [endoplasmic reticulum membrane] => r 0888 fwd complex [cytoplasm]

11790. r_0888_rvs_complex_formation
   KLMA_50609_folding [endoplasmic reticulum membrane] => r 0888 rvs complex [cytoplasm]

11791. r_0889_fwd_complex_formation
   KLMA_50609_folding [endoplasmic reticulum membrane] => r 0889 fwd complex [cytoplasm]

11792. r_0889_rvs_complex_formation
   KLMA_50609_folding [endoplasmic reticulum membrane] => r 0889 rvs complex [cytoplasm]

11793. r_0892_fwd_complex_formation
   KLMA_50609_folding [endoplasmic reticulum membrane] => r 0892 fwd complex [cytoplasm]

11794. r_0892_rvs_complex_formation
   KLMA_50609_folding [endoplasmic reticulum membrane] => r 0892 rvs complex [cytoplasm]

11795. r_0893_fwd_complex_formation
   KLMA_50609_folding [endoplasmic reticulum membrane] => r 0893 fwd complex [cytoplasm]

11796. r_0893_rvs_complex_formation
   KLMA_50609_folding [endoplasmic reticulum membrane] => r 0893 rvs complex [cytoplasm]

11797. KLMA_50625_Post_translation_PSTA_sec_BIP_NEFS_complex
   14 ATP [cytoplasm] + 14 H2O [cytoplasm] + KLMA 50625 translocate 3 [cytoplasm] => 14 H+ [cytoplasm] + 14 ADP [cytoplasm] + 14 phosphate [cytoplasm] + KLMA_50625 [endoplasmic reticulum]

11798. KLMA_50625_Survaliancecplx formation of misfoled protein_Yos9p_Hrd1p_Hrd3p
   8 Ubiquitin for Transfer [cytoplasm] + KLMA_50625_misf_G5 [endoplasmic reticulum] => 8 Ubiquitin [cytoplasm] + KLMA 50625 misf G6 [cytoplasm]

11799. KLMA 50625 mature LDSV Arf1p Sec3p Sec5p Sec6p Sec8p Sec10p Sec15p Exo70p Exo84p Sec4p Chc1p Clc1p
   H2O [cytoplasm] + GTP [cytoplasm] + KLMA 50625 mature[Golgi] [Golgi] => H+ [cytoplasm] + phosphate [cytoplasm] + GDP [cytoplasm] + KLMA_50625_folding [cell envelope]

11800. r_1631_3_fwd_complex_formation
   KLMA_50625_folding [cell envelope] => r 1631 3 fwd complex [cytoplasm]

11801. r_1631_3_rvs_complex_formation
   KLMA_50625_folding [cell envelope] => r 1631 3 rvs complex [cytoplasm]

11802. KLMA_50637 Signal peptidase
   H2O [cytoplasm] + KLMA 50637 translocate 3 [cytoplasm] => KLMA_50637 [endoplasmic reticulum] + KLMA_50637_sp [endoplasmic reticulum]

11803. KLMA_50637_export sp to cytosol
   KLMA_50637_sp [endoplasmic reticulum] => KLMA 50637 sp [cytoplasm]

11804. KLMA_50637_GPI_G6_M9_Survaliancecplx formation of misfoled protein_Yos9p_Hrd1p_Hrd3p
   8 Ubiquitin for Transfer [cytoplasm] + KLMA_50637_GPI_G6_M9_misf_G5 [endoplasmic reticulum] => 8 Ubiquitin [cytoplasm] + KLMA 50637 GPI G6 M9 misf G6 [cytoplasm]

11805. KLMA 50637 GPI G6 M9 ERAD sec Dsk2p Rad23p Png1p Uba1p complex
   KLMA 50637 GPI G6 M9 misf G6 [cytoplasm] => 4 N-acetyl-alpha-D-glucosamine 1-phosphate [cytoplasm] + 14 D-mannose [endoplasmic reticulum] + KLMA 50637 misfolding [cytoplasm]

11806. KLMA 50637 GPI G6 M8 GNG G4 mature LDSV Arf1p Sec3p Sec5p Sec6p Sec8p Sec10p Sec15p Exo70p Exo84p Sec4p Chc1p Clc1p
   H2O [cytoplasm] + GTP [cytoplasm] + KLMA 50637 GPI G6 M8 GNG G4 mature[Golgi] [Golgi] => H+ [cytoplasm] + phosphate [cytoplasm] + GDP [cytoplasm] + KLMA_50637_folding [cell envelope]

11807. r_1318_11_complex_formation
   KLMA_50637_folding [cell envelope] => r 1318 11 complex [cytoplasm]

11808. r_1319_11_fwd_complex_formation
   KLMA_50637_folding [cell envelope] => r 1319 11 fwd complex [cytoplasm]

11809. r_1319_11_rvs_complex_formation
   KLMA_50637_folding [cell envelope] => r 1319 11 rvs complex [cytoplasm]

11810. r_1327_11_complex_formation
   KLMA_50637_folding [cell envelope] => r 1327 11 complex [cytoplasm]

11811. r_1330_11_complex_formation
   KLMA_50637_folding [cell envelope] => r 1330 11 complex [cytoplasm]

11812. r_1332_6_complex_formation
   KLMA_50637_folding [cell envelope] => r 1332 6 complex [cytoplasm]

11813. r_1342_11_complex_formation
   KLMA_50637_folding [cell envelope] => r 1342 11 complex [cytoplasm]

11814. r_1345_6_complex_formation
   KLMA_50637_folding [cell envelope] => r 1345 6 complex [cytoplasm]

11815. r_1354_11_complex_formation
   KLMA_50637_folding [cell envelope] => r 1354 11 complex [cytoplasm]

11816. r_1356_9_complex_formation
   KLMA_50637_folding [cell envelope] => r 1356 9 complex [cytoplasm]

11817. r_1357_12_complex_formation
   KLMA_50637_folding [cell envelope] => r 1357 12 complex [cytoplasm]

11818. r_1361_11_complex_formation
   KLMA_50637_folding [cell envelope] => r 1361 11 complex [cytoplasm]

11819. r_1363_12_complex_formation
   KLMA_50637_folding [cell envelope] => r 1363 12 complex [cytoplasm]

11820. r_1364_11_complex_formation
   KLMA_50637_folding [cell envelope] => r 1364 11 complex [cytoplasm]

11821. r_1365_11_complex_formation
   KLMA_50637_folding [cell envelope] => r 1365 11 complex [cytoplasm]

11822. r_1367_12_complex_formation
   KLMA_50637_folding [cell envelope] => r 1367 12 complex [cytoplasm]

11823. r_1368_9_complex_formation
   KLMA_50637_folding [cell envelope] => r 1368 9 complex [cytoplasm]

11824. r_1369_11_complex_formation
   KLMA_50637_folding [cell envelope] => r 1369 11 complex [cytoplasm]

11825. r_1371_11_complex_formation
   KLMA_50637_folding [cell envelope] => r 1371 11 complex [cytoplasm]

11826. r_1373_11_complex_formation
   KLMA_50637_folding [cell envelope] => r 1373 11 complex [cytoplasm]

11827. r_1374_11_complex_formation
   KLMA_50637_folding [cell envelope] => r 1374 11 complex [cytoplasm]

11828. r_1375_11_complex_formation
   KLMA_50637_folding [cell envelope] => r 1375 11 complex [cytoplasm]

11829. r_1376_11_complex_formation
   KLMA_50637_folding [cell envelope] => r 1376 11 complex [cytoplasm]

11830. r_1377_12_complex_formation
   KLMA_50637_folding [cell envelope] => r 1377 12 complex [cytoplasm]

11831. r_1378_12_complex_formation
   KLMA_50637_folding [cell envelope] => r 1378 12 complex [cytoplasm]

11832. r_1379_11_complex_formation
   KLMA_50637_folding [cell envelope] => r 1379 11 complex [cytoplasm]

11833. r_1394_3_fwd_complex_formation
   KLMA_50637_folding [cell envelope] => r 1394 3 fwd complex [cytoplasm]

11834. r_1394_3_rvs_complex_formation
   KLMA_50637_folding [cell envelope] => r 1394 3 rvs complex [cytoplasm]

11835. r_1401_11_complex_formation
   KLMA_50637_folding [cell envelope] => r 1401 11 complex [cytoplasm]

11836. r_1402_11_complex_formation
   KLMA_50637_folding [cell envelope] => r 1402 11 complex [cytoplasm]

11837. r_1403_11_complex_formation
   KLMA_50637_folding [cell envelope] => r 1403 11 complex [cytoplasm]

11838. r_1559_11_complex_formation
   KLMA_50637_folding [cell envelope] => r 1559 11 complex [cytoplasm]

11839. r_1560_11_complex_formation
   KLMA_50637_folding [cell envelope] => r 1560 11 complex [cytoplasm]

11840. KLMA_60002_Post_translation_PSTA_sec_BIP_NEFS_complex
   13 ATP [cytoplasm] + 13 H2O [cytoplasm] + KLMA 60002 translocate 3 [cytoplasm] => 13 H+ [cytoplasm] + 13 ADP [cytoplasm] + 13 phosphate [cytoplasm] + KLMA_60002 [endoplasmic reticulum]

11841. KLMA_60002_ERNG_NG_OSTC_complex ER N-glycosylation
   Glucose(3)Mannose(9)GlucoseNAc(2)-PP-dolichol [endoplasmic reticulum] + KLMA_60002 [endoplasmic reticulum] => dolichyl phosphate[endoplasmic reticulum] + KLMA_60002_G3M9 [endoplasmic reticulum]

11842. KLMA_60002_M9_Survaliancecplx formation of misfoled protein_Yos9p_Hrd1p_Hrd3p
   8 Ubiquitin for Transfer [cytoplasm] + KLMA_60002_M9_misf_G5 [endoplasmic reticulum] => 8 Ubiquitin [cytoplasm] + KLMA 60002 M9 misf G6 [cytoplasm]

11843. KLMA 60002 M9 ERAD sec Dsk2p Rad23p Png1p Uba1p complex
   KLMA 60002 M9 misf G6 [cytoplasm] => 2 N-acetyl-alpha-D-glucosamine 1-phosphate [cytoplasm] + 7 D-mannose [endoplasmic reticulum] + KLMA 60002 misfolding [cytoplasm]

11844. KLMA 60002 M8 GNG G4 mature transportFromGolgiToOthercompartment
   KLMA 60002 M8 GNG G4 mature[Golgi] [Golgi] => KLMA 60002 folding [cytoplasm]

11845. KLMA_60009 Signal peptidase
   H2O [cytoplasm] + KLMA 60009 translocate 3 [cytoplasm] => KLMA_60009 [endoplasmic reticulum] + KLMA_60009_sp [endoplasmic reticulum]

11846. KLMA_60009_ERNG_NG_OSTC_complex ER N-glycosylation
   2 Glucose(3)Mannose(9)GlucoseNAc(2)-PP-dolichol [endoplasmic reticulum] + KLMA_60009 [endoplasmic reticulum] => 2 dolichyl phosphate[endoplasmic reticulum] + KLMA_60009_G3M9 [endoplasmic reticulum]

11847. KLMA_60009_export sp to cytosol
   KLMA_60009_sp [endoplasmic reticulum] => KLMA 60009 sp [cytoplasm]

11848. KLMA 60009 M9 ERADM sec Sbh1p Sss1p Ssh1p Cdc48p Ubx2p Ufd1p Npl4p complex
   8 Ubiquitin for Transfer [cytoplasm] + KLMA_60009_M9_misf_G5 [endoplasmic reticulum] => 8 Ubiquitin [cytoplasm] + KLMA 60009 M9 misf G6 [cytoplasm]

11849. KLMA 60009 M9 ERAD sec Dsk2p Rad23p Png1p Uba1p complex
   KLMA 60009 M9 misf G6 [cytoplasm] => 4 N-acetyl-alpha-D-glucosamine 1-phosphate [cytoplasm] + 14 D-mannose [endoplasmic reticulum] + KLMA 60009 misfolding [cytoplasm]

11850. KLMA 60009 M8 GNG G4 mature GLER COPI formation Arf1p Gea1p Gea2p Rer1p Erd2p Cop1p Sec26p Sec27p Sec21p Ret2p Sec28p Ret3p
   2 H2O [cytoplasm] + 2 GTP [cytoplasm] + KLMA 60009 M8 GNG G4 mature[Golgi] [Golgi] => 2 H+ [cytoplasm] + 2 phosphate [cytoplasm] + 2 GDP [cytoplasm] + KLMA 60009 M8 GNG G4 mature COPI G1 [cytoplasm]

11851. KLMA 60009 M8 GNG G4 mature GLER COPI uncoating and fission Rer1p Ret2p Cop1p Sec27p Sec21p Bet1p
   KLMA 60009 M8 GNG G4 mature COPI G1 [cytoplasm] => KLMA_60009_mature [endoplasmic reticulum]

11852. KLMA_60009_M8_GNG_G4_mature_GLER3_final demand
   KLMA_60009_mature [endoplasmic reticulum] => KLMA_60009_folding [endoplasmic reticulum membrane]

11853. r_0910_complex_formation
   KLMA_60009_folding [endoplasmic reticulum membrane] => r 0910 complex [cytoplasm]

11854. r_0911_complex_formation
   KLMA_60009_folding [endoplasmic reticulum membrane] => r 0911 complex [cytoplasm]

11855. KLMA_60036 Signal peptidase
   H2O [cytoplasm] + KLMA 60036 translocate 3 [cytoplasm] => KLMA_60036 [endoplasmic reticulum] + KLMA_60036_sp [endoplasmic reticulum]

11856. KLMA_60036_ERNG_NG_OSTC_complex ER N-glycosylation
   10 Glucose(3)Mannose(9)GlucoseNAc(2)-PP-dolichol [endoplasmic reticulum] + KLMA_60036 [endoplasmic reticulum] => 10 dolichyl phosphate[endoplasmic reticulum] + KLMA_60036_G3M9 [endoplasmic reticulum]

11857. KLMA_60036_export sp to cytosol
   KLMA_60036_sp [endoplasmic reticulum] => KLMA 60036 sp [cytoplasm]

11858. KLMA_60036_M9_Survaliancecplx formation of misfoled protein_Yos9p_Hrd1p_Hrd3p
   8 Ubiquitin for Transfer [cytoplasm] + KLMA_60036_M9_misf_G5 [endoplasmic reticulum] => 8 Ubiquitin [cytoplasm] + KLMA 60036 M9 misf G6 [cytoplasm]

11859. KLMA 60036 M9 ERAD sec Dsk2p Rad23p Png1p Uba1p complex
   KLMA 60036 M9 misf G6 [cytoplasm] => 20 N-acetyl-alpha-D-glucosamine 1-phosphate [cytoplasm] + 70 D-mannose [endoplasmic reticulum] + KLMA 60036 misfolding [cytoplasm]

11860. KLMA 60036 M8 GNG G4 mature LDSV Arf1p Sec3p Sec5p Sec6p Sec8p Sec10p Sec15p Exo70p Exo84p Sec4p Chc1p Clc1p
   H2O [cytoplasm] + GTP [cytoplasm] + KLMA 60036 M8 GNG G4 mature[Golgi] [Golgi] => H+ [cytoplasm] + phosphate [cytoplasm] + GDP [cytoplasm] + KLMA_60036_folding [cell envelope]

11861. r_1385_fwd_complex_formation
   KLMA_60036_folding [cell envelope] => r 1385 fwd complex [cytoplasm]

11862. r_1385_rvs_complex_formation
   KLMA_60036_folding [cell envelope] => r 1385 rvs complex [cytoplasm]

11863. KLMA_60037_Post_translation_PSTB_sec_Get1_Get2_complex
   KLMA 60037 translocate 2 [cytoplasm] => KLMA_60037 [endoplasmic reticulum]

11864. KLMA_60037_GPI_G6_M9_Survaliancecplx formation of misfoled protein_Yos9p_Hrd1p_Hrd3p
   8 Ubiquitin for Transfer [cytoplasm] + KLMA_60037_GPI_G6_M9_misf_G5 [endoplasmic reticulum] => 8 Ubiquitin [cytoplasm] + KLMA 60037 GPI G6 M9 misf G6 [cytoplasm]

11865. KLMA 60037 GPI G6 M9 ERAD sec Dsk2p Rad23p Png1p Uba1p complex
   KLMA 60037 GPI G6 M9 misf G6 [cytoplasm] => 14 N-acetyl-alpha-D-glucosamine 1-phosphate [cytoplasm] + 49 D-mannose [endoplasmic reticulum] + KLMA 60037 misfolding [cytoplasm]

11866. KLMA 60037 GPI G6 M8 GNG G4 mature transportFromGolgiToOthercompartment
   KLMA 60037 GPI G6 M8 GNG G4 mature[Golgi] [Golgi] => KLMA 60037 folding [cytoplasm]

11867. KLMA_60040 Signal peptidase
   H2O [cytoplasm] + KLMA 60040 translocate 3 [cytoplasm] => KLMA_60040 [endoplasmic reticulum] + KLMA_60040_sp [endoplasmic reticulum]

11868. KLMA_60040_ERNG_NG_OSTC_complex ER N-glycosylation
   Glucose(3)Mannose(9)GlucoseNAc(2)-PP-dolichol [endoplasmic reticulum] + KLMA_60040 [endoplasmic reticulum] => dolichyl phosphate[endoplasmic reticulum] + KLMA_60040_G3M9 [endoplasmic reticulum]

11869. KLMA_60040_export sp to cytosol
   KLMA_60040_sp [endoplasmic reticulum] => KLMA 60040 sp [cytoplasm]

11870. KLMA_60040_M9_Survaliancecplx formation of misfoled protein_Yos9p_Hrd1p_Hrd3p
   8 Ubiquitin for Transfer [cytoplasm] + KLMA_60040_M9_misf_G5 [endoplasmic reticulum] => 8 Ubiquitin [cytoplasm] + KLMA 60040 M9 misf G6 [cytoplasm]

11871. KLMA 60040 M9 ERAD sec Dsk2p Rad23p Png1p Uba1p complex
   KLMA 60040 M9 misf G6 [cytoplasm] => 2 N-acetyl-alpha-D-glucosamine 1-phosphate [cytoplasm] + 7 D-mannose [endoplasmic reticulum] + KLMA 60040 misfolding [cytoplasm]

11872. KLMA 60040 M8 GNG G4 mature LDSV Arf1p Sec3p Sec5p Sec6p Sec8p Sec10p Sec15p Exo70p Exo84p Sec4p Chc1p Clc1p
   H2O [cytoplasm] + GTP [cytoplasm] + KLMA 60040 M8 GNG G4 mature[Golgi] [Golgi] => H+ [cytoplasm] + phosphate [cytoplasm] + GDP [cytoplasm] + KLMA_60040_folding [cell envelope]

11873. r_1510_2_fwd_complex_formation
   KLMA_60040_folding [cell envelope] => r 1510 2 fwd complex [cytoplasm]

11874. r_1510_2_rvs_complex_formation
   KLMA_60040_folding [cell envelope] => r 1510 2 rvs complex [cytoplasm]

11875. r_1511_2_fwd_complex_formation
   KLMA_60040_folding [cell envelope] => r 1511 2 fwd complex [cytoplasm]

11876. r_1511_2_rvs_complex_formation
   KLMA_60040_folding [cell envelope] => r 1511 2 rvs complex [cytoplasm]

11877. r_1512_2_fwd_complex_formation
   KLMA_60040_folding [cell envelope] => r 1512 2 fwd complex [cytoplasm]

11878. r_1512_2_rvs_complex_formation
   KLMA_60040_folding [cell envelope] => r 1512 2 rvs complex [cytoplasm]

11879. r_1515_fwd_complex_formation
   KLMA_60040_folding [cell envelope] => r 1515 fwd complex [cytoplasm]

11880. r_1515_rvs_complex_formation
   KLMA_60040_folding [cell envelope] => r 1515 rvs complex [cytoplasm]

11881. r_1517_2_fwd_complex_formation
   KLMA_60040_folding [cell envelope] => r 1517 2 fwd complex [cytoplasm]

11882. r_1517_2_rvs_complex_formation
   KLMA_60040_folding [cell envelope] => r 1517 2 rvs complex [cytoplasm]

11883. r_1518_2_fwd_complex_formation
   KLMA_60040_folding [cell envelope] => r 1518 2 fwd complex [cytoplasm]

11884. r_1518_2_rvs_complex_formation
   KLMA_60040_folding [cell envelope] => r 1518 2 rvs complex [cytoplasm]

11885. r_1519_2_fwd_complex_formation
   KLMA_60040_folding [cell envelope] => r 1519 2 fwd complex [cytoplasm]

11886. r_1519_2_rvs_complex_formation
   KLMA_60040_folding [cell envelope] => r 1519 2 rvs complex [cytoplasm]

11887. r_1522_fwd_complex_formation
   KLMA_60040_folding [cell envelope] => r 1522 fwd complex [cytoplasm]

11888. r_1522_rvs_complex_formation
   KLMA_60040_folding [cell envelope] => r 1522 rvs complex [cytoplasm]

11889. r_1524_fwd_complex_formation
   KLMA_60040_folding [cell envelope] => r 1524 fwd complex [cytoplasm]

11890. r_1524_rvs_complex_formation
   KLMA_60040_folding [cell envelope] => r 1524 rvs complex [cytoplasm]

11891. r_1527_fwd_complex_formation
   KLMA_60040_folding [cell envelope] => r 1527 fwd complex [cytoplasm]

11892. r_1527_rvs_complex_formation
   KLMA_60040_folding [cell envelope] => r 1527 rvs complex [cytoplasm]

11893. r_1528_2_fwd_complex_formation
   KLMA_60040_folding [cell envelope] => r 1528 2 fwd complex [cytoplasm]

11894. r_1528_2_rvs_complex_formation
   KLMA_60040_folding [cell envelope] => r 1528 2 rvs complex [cytoplasm]

11895. r_1536_fwd_complex_formation
   KLMA_60040_folding [cell envelope] => r 1536 fwd complex [cytoplasm]

11896. r_1536_rvs_complex_formation
   KLMA_60040_folding [cell envelope] => r 1536 rvs complex [cytoplasm]

11897. r_1538_fwd_complex_formation
   KLMA_60040_folding [cell envelope] => r 1538 fwd complex [cytoplasm]

11898. r_1538_rvs_complex_formation
   KLMA_60040_folding [cell envelope] => r 1538 rvs complex [cytoplasm]

11899. r_1542_fwd_complex_formation
   KLMA_60040_folding [cell envelope] => r 1542 fwd complex [cytoplasm]

11900. r_1542_rvs_complex_formation
   KLMA_60040_folding [cell envelope] => r 1542 rvs complex [cytoplasm]

11901. r_1544_2_fwd_complex_formation
   KLMA_60040_folding [cell envelope] => r 1544 2 fwd complex [cytoplasm]

11902. r_1544_2_rvs_complex_formation
   KLMA_60040_folding [cell envelope] => r 1544 2 rvs complex [cytoplasm]

11903. r_1545_fwd_complex_formation
   KLMA_60040_folding [cell envelope] => r 1545 fwd complex [cytoplasm]

11904. r_1545_rvs_complex_formation
   KLMA_60040_folding [cell envelope] => r 1545 rvs complex [cytoplasm]

11905. r_1553_fwd_complex_formation
   KLMA_60040_folding [cell envelope] => r 1553 fwd complex [cytoplasm]

11906. r_1553_rvs_complex_formation
   KLMA_60040_folding [cell envelope] => r 1553 rvs complex [cytoplasm]

11907. r_1554_7_fwd_complex_formation
   KLMA_60040_folding [cell envelope] => r 1554 7 fwd complex [cytoplasm]

11908. r_1554_7_rvs_complex_formation
   KLMA_60040_folding [cell envelope] => r 1554 7 rvs complex [cytoplasm]

11909. r_1565_2_fwd_complex_formation
   KLMA_60040_folding [cell envelope] => r 1565 2 fwd complex [cytoplasm]

11910. r_1565_2_rvs_complex_formation
   KLMA_60040_folding [cell envelope] => r 1565 2 rvs complex [cytoplasm]

11911. r_1566_3_fwd_complex_formation
   KLMA_60040_folding [cell envelope] => r 1566 3 fwd complex [cytoplasm]

11912. r_1566_3_rvs_complex_formation
   KLMA_60040_folding [cell envelope] => r 1566 3 rvs complex [cytoplasm]

11913. r_1570_2_fwd_complex_formation
   KLMA_60040_folding [cell envelope] => r 1570 2 fwd complex [cytoplasm]

11914. r_1570_2_rvs_complex_formation
   KLMA_60040_folding [cell envelope] => r 1570 2 rvs complex [cytoplasm]

11915. r_1571_2_fwd_complex_formation
   KLMA_60040_folding [cell envelope] => r 1571 2 fwd complex [cytoplasm]

11916. r_1571_2_rvs_complex_formation
   KLMA_60040_folding [cell envelope] => r 1571 2 rvs complex [cytoplasm]

11917. r_1578_fwd_complex_formation
   KLMA_60040_folding [cell envelope] => r 1578 fwd complex [cytoplasm]

11918. r_1578_rvs_complex_formation
   KLMA_60040_folding [cell envelope] => r 1578 rvs complex [cytoplasm]

11919. r_1580_2_fwd_complex_formation
   KLMA_60040_folding [cell envelope] => r 1580 2 fwd complex [cytoplasm]

11920. r_1580_2_rvs_complex_formation
   KLMA_60040_folding [cell envelope] => r 1580 2 rvs complex [cytoplasm]

11921. r_1582_fwd_complex_formation
   KLMA_60040_folding [cell envelope] => r 1582 fwd complex [cytoplasm]

11922. r_1582_rvs_complex_formation
   KLMA_60040_folding [cell envelope] => r 1582 rvs complex [cytoplasm]

11923. KLMA_60041 Signal peptidase
   H2O [cytoplasm] + KLMA 60041 translocate 3 [cytoplasm] => KLMA_60041 [endoplasmic reticulum] + KLMA_60041_sp [endoplasmic reticulum]

11924. KLMA_60041_ERNG_NG_OSTC_complex ER N-glycosylation
   Glucose(3)Mannose(9)GlucoseNAc(2)-PP-dolichol [endoplasmic reticulum] + KLMA_60041 [endoplasmic reticulum] => dolichyl phosphate[endoplasmic reticulum] + KLMA_60041_G3M9 [endoplasmic reticulum]

11925. KLMA_60041_export sp to cytosol
   KLMA_60041_sp [endoplasmic reticulum] => KLMA 60041 sp [cytoplasm]

11926. KLMA_60041_M9_Survaliancecplx formation of misfoled protein_Yos9p_Hrd1p_Hrd3p
   8 Ubiquitin for Transfer [cytoplasm] + KLMA_60041_M9_misf_G5 [endoplasmic reticulum] => 8 Ubiquitin [cytoplasm] + KLMA 60041 M9 misf G6 [cytoplasm]

11927. KLMA 60041 M9 ERAD sec Dsk2p Rad23p Png1p Uba1p complex
   KLMA 60041 M9 misf G6 [cytoplasm] => 2 N-acetyl-alpha-D-glucosamine 1-phosphate [cytoplasm] + 7 D-mannose [endoplasmic reticulum] + KLMA 60041 misfolding [cytoplasm]

11928. KLMA 60041 M8 GNG G4 mature LDSV Arf1p Sec3p Sec5p Sec6p Sec8p Sec10p Sec15p Exo70p Exo84p Sec4p Chc1p Clc1p
   H2O [cytoplasm] + GTP [cytoplasm] + KLMA 60041 M8 GNG G4 mature[Golgi] [Golgi] => H+ [cytoplasm] + phosphate [cytoplasm] + GDP [cytoplasm] + KLMA_60041_folding [cell envelope]

11929. r_1405_4_fwd_complex_formation
   KLMA_60041_folding [cell envelope] => r 1405 4 fwd complex [cytoplasm]

11930. r_1405_4_rvs_complex_formation
   KLMA_60041_folding [cell envelope] => r 1405 4 rvs complex [cytoplasm]

11931. r_1407_4_fwd_complex_formation
   KLMA_60041_folding [cell envelope] => r 1407 4 fwd complex [cytoplasm]

11932. r_1407_4_rvs_complex_formation
   KLMA_60041_folding [cell envelope] => r 1407 4 rvs complex [cytoplasm]

11933. r_1408_3_fwd_complex_formation
   KLMA_60041_folding [cell envelope] => r 1408 3 fwd complex [cytoplasm]

11934. r_1408_3_rvs_complex_formation
   KLMA_60041_folding [cell envelope] => r 1408 3 rvs complex [cytoplasm]

11935. r_1409_4_fwd_complex_formation
   KLMA_60041_folding [cell envelope] => r 1409 4 fwd complex [cytoplasm]

11936. r_1409_4_rvs_complex_formation
   KLMA_60041_folding [cell envelope] => r 1409 4 rvs complex [cytoplasm]

11937. r_1412_3_fwd_complex_formation
   KLMA_60041_folding [cell envelope] => r 1412 3 fwd complex [cytoplasm]

11938. r_1412_3_rvs_complex_formation
   KLMA_60041_folding [cell envelope] => r 1412 3 rvs complex [cytoplasm]

11939. r_1413_3_fwd_complex_formation
   KLMA_60041_folding [cell envelope] => r 1413 3 fwd complex [cytoplasm]

11940. r_1413_3_rvs_complex_formation
   KLMA_60041_folding [cell envelope] => r 1413 3 rvs complex [cytoplasm]

11941. r_1418_6_fwd_complex_formation
   KLMA_60041_folding [cell envelope] => r 1418 6 fwd complex [cytoplasm]

11942. r_1418_6_rvs_complex_formation
   KLMA_60041_folding [cell envelope] => r 1418 6 rvs complex [cytoplasm]

11943. r_1419_4_fwd_complex_formation
   KLMA_60041_folding [cell envelope] => r 1419 4 fwd complex [cytoplasm]

11944. r_1419_4_rvs_complex_formation
   KLMA_60041_folding [cell envelope] => r 1419 4 rvs complex [cytoplasm]

11945. r_1423_5_fwd_complex_formation
   KLMA_60041_folding [cell envelope] => r 1423 5 fwd complex [cytoplasm]

11946. r_1423_5_rvs_complex_formation
   KLMA_60041_folding [cell envelope] => r 1423 5 rvs complex [cytoplasm]

11947. r_1424_6_fwd_complex_formation
   KLMA_60041_folding [cell envelope] => r 1424 6 fwd complex [cytoplasm]

11948. r_1424_6_rvs_complex_formation
   KLMA_60041_folding [cell envelope] => r 1424 6 rvs complex [cytoplasm]

11949. r_1425_12_fwd_complex_formation
   KLMA_60041_folding [cell envelope] => r 1425 12 fwd complex [cytoplasm]

11950. r_1425_12_rvs_complex_formation
   KLMA_60041_folding [cell envelope] => r 1425 12 rvs complex [cytoplasm]

11951. r_1429_3_fwd_complex_formation
   KLMA_60041_folding [cell envelope] => r 1429 3 fwd complex [cytoplasm]

11952. r_1429_3_rvs_complex_formation
   KLMA_60041_folding [cell envelope] => r 1429 3 rvs complex [cytoplasm]

11953. r_1430_4_fwd_complex_formation
   KLMA_60041_folding [cell envelope] => r 1430 4 fwd complex [cytoplasm]

11954. r_1430_4_rvs_complex_formation
   KLMA_60041_folding [cell envelope] => r 1430 4 rvs complex [cytoplasm]

11955. r_1431_4_fwd_complex_formation
   KLMA_60041_folding [cell envelope] => r 1431 4 fwd complex [cytoplasm]

11956. r_1431_4_rvs_complex_formation
   KLMA_60041_folding [cell envelope] => r 1431 4 rvs complex [cytoplasm]

11957. r_1432_4_fwd_complex_formation
   KLMA_60041_folding [cell envelope] => r 1432 4 fwd complex [cytoplasm]

11958. r_1432_4_rvs_complex_formation
   KLMA_60041_folding [cell envelope] => r 1432 4 rvs complex [cytoplasm]

11959. r_1433_3_fwd_complex_formation
   KLMA_60041_folding [cell envelope] => r 1433 3 fwd complex [cytoplasm]

11960. r_1433_3_rvs_complex_formation
   KLMA_60041_folding [cell envelope] => r 1433 3 rvs complex [cytoplasm]

11961. r_1437_3_fwd_complex_formation
   KLMA_60041_folding [cell envelope] => r 1437 3 fwd complex [cytoplasm]

11962. r_1437_3_rvs_complex_formation
   KLMA_60041_folding [cell envelope] => r 1437 3 rvs complex [cytoplasm]

11963. r_1442_4_fwd_complex_formation
   KLMA_60041_folding [cell envelope] => r 1442 4 fwd complex [cytoplasm]

11964. r_1442_4_rvs_complex_formation
   KLMA_60041_folding [cell envelope] => r 1442 4 rvs complex [cytoplasm]

11965. r_1444_3_fwd_complex_formation
   KLMA_60041_folding [cell envelope] => r 1444 3 fwd complex [cytoplasm]

11966. r_1444_3_rvs_complex_formation
   KLMA_60041_folding [cell envelope] => r 1444 3 rvs complex [cytoplasm]

11967. r_1445_3_fwd_complex_formation
   KLMA_60041_folding [cell envelope] => r 1445 3 fwd complex [cytoplasm]

11968. r_1445_3_rvs_complex_formation
   KLMA_60041_folding [cell envelope] => r 1445 3 rvs complex [cytoplasm]

11969. r_1448_3_fwd_complex_formation
   KLMA_60041_folding [cell envelope] => r 1448 3 fwd complex [cytoplasm]

11970. r_1448_3_rvs_complex_formation
   KLMA_60041_folding [cell envelope] => r 1448 3 rvs complex [cytoplasm]

11971. r_1449_4_fwd_complex_formation
   KLMA_60041_folding [cell envelope] => r 1449 4 fwd complex [cytoplasm]

11972. r_1449_4_rvs_complex_formation
   KLMA_60041_folding [cell envelope] => r 1449 4 rvs complex [cytoplasm]

11973. r_1452_11_fwd_complex_formation
   KLMA_60041_folding [cell envelope] => r 1452 11 fwd complex [cytoplasm]

11974. r_1452_11_rvs_complex_formation
   KLMA_60041_folding [cell envelope] => r 1452 11 rvs complex [cytoplasm]

11975. r_1455_10_fwd_complex_formation
   KLMA_60041_folding [cell envelope] => r 1455 10 fwd complex [cytoplasm]

11976. r_1455_10_rvs_complex_formation
   KLMA_60041_folding [cell envelope] => r 1455 10 rvs complex [cytoplasm]

11977. r_1460_15_fwd_complex_formation
   KLMA_60041_folding [cell envelope] => r 1460 15 fwd complex [cytoplasm]

11978. r_1460_15_rvs_complex_formation
   KLMA_60041_folding [cell envelope] => r 1460 15 rvs complex [cytoplasm]

11979. KLMA_60055 Signal peptidase
   H2O [cytoplasm] + KLMA 60055 translocate 3 [cytoplasm] => KLMA_60055 [endoplasmic reticulum] + KLMA_60055_sp [endoplasmic reticulum]

11980. KLMA_60055_ERNG_NG_OSTC_complex ER N-glycosylation
   Glucose(3)Mannose(9)GlucoseNAc(2)-PP-dolichol [endoplasmic reticulum] + KLMA_60055 [endoplasmic reticulum] => dolichyl phosphate[endoplasmic reticulum] + KLMA_60055_G3M9 [endoplasmic reticulum]

11981. KLMA_60055_export sp to cytosol
   KLMA_60055_sp [endoplasmic reticulum] => KLMA 60055 sp [cytoplasm]

11982. KLMA 60055 M9 ERADM sec Sbh1p Sss1p Ssh1p Cdc48p Ubx2p Ufd1p Npl4p complex
   8 Ubiquitin for Transfer [cytoplasm] + KLMA_60055_M9_misf_G5 [endoplasmic reticulum] => 8 Ubiquitin [cytoplasm] + KLMA 60055 M9 misf G6 [cytoplasm]

11983. KLMA 60055 M9 ERAD sec Dsk2p Rad23p Png1p Uba1p complex
   KLMA 60055 M9 misf G6 [cytoplasm] => 2 N-acetyl-alpha-D-glucosamine 1-phosphate [cytoplasm] + 7 D-mannose [endoplasmic reticulum] + KLMA 60055 misfolding [cytoplasm]

11984. KLMA 60055 M8 GNG G4 mature GLER COPI formation Arf1p Gea1p Gea2p Rer1p Erd2p Cop1p Sec26p Sec27p Sec21p Ret2p Sec28p Ret3p
   2 H2O [cytoplasm] + 2 GTP [cytoplasm] + KLMA 60055 M8 GNG G4 mature[Golgi] [Golgi] => 2 H+ [cytoplasm] + 2 phosphate [cytoplasm] + 2 GDP [cytoplasm] + KLMA 60055 M8 GNG G4 mature COPI G1 [cytoplasm]

11985. KLMA 60055 M8 GNG G4 mature GLER COPI uncoating and fission Rer1p Ret2p Cop1p Sec27p Sec21p Bet1p
   KLMA 60055 M8 GNG G4 mature COPI G1 [cytoplasm] => KLMA_60055_mature [endoplasmic reticulum]

11986. KLMA_60055_M8_GNG_G4_mature_GLER3_final demand
   KLMA_60055_mature [endoplasmic reticulum] => KLMA_60055_folding [endoplasmic reticulum membrane]

11987. r_0896_fwd_complex_formation
   KLMA_60055_folding [endoplasmic reticulum membrane] => r 0896 fwd complex [cytoplasm]

11988. r_0896_rvs_complex_formation
   KLMA_60055_folding [endoplasmic reticulum membrane] => r 0896 rvs complex [cytoplasm]

11989. r_0897_fwd_complex_formation
   KLMA_60055_folding [endoplasmic reticulum membrane] => r 0897 fwd complex [cytoplasm]

11990. r_0897_rvs_complex_formation
   KLMA_60055_folding [endoplasmic reticulum membrane] => r 0897 rvs complex [cytoplasm]

11991. r_1382_1_fwd_complex_formation
   KLMA_60055_folding [endoplasmic reticulum membrane] => r 1382 1 fwd complex [cytoplasm]

11992. r_1382_1_rvs_complex_formation
   KLMA_60055_folding [endoplasmic reticulum membrane] => r 1382 1 rvs complex [cytoplasm]

11993. KLMA_60067_Post_translation_PSTA_sec_BIP_NEFS_complex
   15 ATP [cytoplasm] + 15 H2O [cytoplasm] + KLMA 60067 translocate 3 [cytoplasm] => 15 H+ [cytoplasm] + 15 ADP [cytoplasm] + 15 phosphate [cytoplasm] + KLMA_60067 [endoplasmic reticulum]

11994. KLMA_60067_ERADM_sec_Sbh1p_Sss1p_Ssh1p_Cdc48p_Ubx2p_Ufd1p_Npl4p_complex
   8 Ubiquitin for Transfer [cytoplasm] + KLMA_60067_misf_G5 [endoplasmic reticulum] => 8 Ubiquitin [cytoplasm] + KLMA 60067 misf G6 [cytoplasm]

11995. KLMA 60067 mature GLER COPI formation Arf1p Gea1p Gea2p Rer1p Erd2p Cop1p Sec26p Sec27p Sec21p Ret2p Sec28p Ret3p
   2 H2O [cytoplasm] + 2 GTP [cytoplasm] + KLMA 60067 mature[Golgi] [Golgi] => 2 H+ [cytoplasm] + 2 phosphate [cytoplasm] + 2 GDP [cytoplasm] + KLMA 60067 mature COPI G1 [cytoplasm]

11996. KLMA 60067 mature GLER COPI uncoating and fission Rer1p Ret2p Cop1p Sec27p Sec21p Bet1p
   KLMA 60067 mature COPI G1 [cytoplasm] => KLMA_60067_mature [endoplasmic reticulum]

11997. KLMA_60070 Signal peptidase
   H2O [cytoplasm] + KLMA 60070 translocate 3 [cytoplasm] => KLMA_60070 [endoplasmic reticulum] + KLMA_60070_sp [endoplasmic reticulum]

11998. KLMA_60070_OG_EROG_Pmt2p_Pmt5p_Pmt1p_Pmt6p_Pmt4p_Pmt3p_complex ER O-glycosylation
   dolichyl D-mannosyl phosphate [endoplasmic reticulum] + KLMA_60070 [endoplasmic reticulum] => dolichyl phosphate[endoplasmic reticulum] + KLMA_60070_OG_M1 [endoplasmic reticulum]

11999. KLMA_60070_OG_M1_ERNG_NG_OSTC_complex ER N-glycosylation
   4 Glucose(3)Mannose(9)GlucoseNAc(2)-PP-dolichol [endoplasmic reticulum] + KLMA_60070_OG_M1 [endoplasmic reticulum] => 4 dolichyl phosphate[endoplasmic reticulum] + KLMA_60070_OG_M1_G3M9 [endoplasmic reticulum]

12000. KLMA_60070_export sp to cytosol
   KLMA_60070_sp [endoplasmic reticulum] => KLMA 60070 sp [cytoplasm]

12001. KLMA_60070_OG_M1_M9_Survaliancecplx formation of misfoled protein_Yos9p_Hrd1p_Hrd3p
   8 Ubiquitin for Transfer [cytoplasm] + KLMA_60070_OG_M1_M9_misf_G5 [endoplasmic reticulum] => 8 Ubiquitin [cytoplasm] + KLMA 60070 OG M1 M9 misf G6 [cytoplasm]

12002. KLMA 60070 OG M1 M9 ERAD sec Dsk2p Rad23p Png1p Uba1p complex
   KLMA 60070 OG M1 M9 misf G6 [cytoplasm] => 8 N-acetyl-alpha-D-glucosamine 1-phosphate [cytoplasm] + 29 D-mannose [endoplasmic reticulum] + KLMA 60070 misfolding [cytoplasm]

12003. KLMA 60070 OG M1 M8 GNG G4 GOG G2 mature LDSV Arf1p Sec3p Sec5p Sec6p Sec8p Sec10p Sec15p Exo70p Exo84p Sec4p Chc1p Clc1p
   H2O [cytoplasm] + GTP [cytoplasm] + KLMA 60070 OG M1 M8 GNG G4 GOG G2 mature[Golgi] [Golgi] => H+ [cytoplasm] + phosphate [cytoplasm] + GDP [cytoplasm] + KLMA_60070_folding [cell envelope]

12004. r_1176_6_fwd_complex_formation
   KLMA_60070_folding [cell envelope] => r 1176 6 fwd complex [cytoplasm]

12005. r_1176_6_rvs_complex_formation
   KLMA_60070_folding [cell envelope] => r 1176 6 rvs complex [cytoplasm]

12006. Importing KLMA_60073 into v
   KLMA 60073 peptide [cytoplasm] => KLMA 60073 peptide [vacuole]

12007. export KLMA_60073 subunit from v
   KLMA 60073 subunit [vacuole] => KLMA 60073 subunit [cytoplasm]

12008. KLMA_60074_Post_translation_PSTA_sec_BIP_NEFS_complex
   15 ATP [cytoplasm] + 15 H2O [cytoplasm] + KLMA 60074 translocate 3 [cytoplasm] => 15 H+ [cytoplasm] + 15 ADP [cytoplasm] + 15 phosphate [cytoplasm] + KLMA_60074 [endoplasmic reticulum]

12009. KLMA_60074_Survaliancecplx formation of misfoled protein_Yos9p_Hrd1p_Hrd3p
   8 Ubiquitin for Transfer [cytoplasm] + KLMA_60074_misf_G5 [endoplasmic reticulum] => 8 Ubiquitin [cytoplasm] + KLMA 60074 misf G6 [cytoplasm]

12010. KLMA 60074 mature LDSV Arf1p Sec3p Sec5p Sec6p Sec8p Sec10p Sec15p Exo70p Exo84p Sec4p Chc1p Clc1p
   H2O [cytoplasm] + GTP [cytoplasm] + KLMA 60074 mature[Golgi] [Golgi] => H+ [cytoplasm] + phosphate [cytoplasm] + GDP [cytoplasm] + KLMA_60074_folding [cell envelope]

12011. r_1318_13_complex_formation
   KLMA_60074_folding [cell envelope] => r 1318 13 complex [cytoplasm]

12012. r_1319_13_fwd_complex_formation
   KLMA_60074_folding [cell envelope] => r 1319 13 fwd complex [cytoplasm]

12013. r_1319_13_rvs_complex_formation
   KLMA_60074_folding [cell envelope] => r 1319 13 rvs complex [cytoplasm]

12014. r_1322_5_complex_formation
   KLMA_60074_folding [cell envelope] => r 1322 5 complex [cytoplasm]

12015. r_1327_13_complex_formation
   KLMA_60074_folding [cell envelope] => r 1327 13 complex [cytoplasm]

12016. r_1330_13_complex_formation
   KLMA_60074_folding [cell envelope] => r 1330 13 complex [cytoplasm]

12017. r_1332_8_complex_formation
   KLMA_60074_folding [cell envelope] => r 1332 8 complex [cytoplasm]

12018. r_1340_5_complex_formation
   KLMA_60074_folding [cell envelope] => r 1340 5 complex [cytoplasm]

12019. r_1342_13_complex_formation
   KLMA_60074_folding [cell envelope] => r 1342 13 complex [cytoplasm]

12020. r_1345_8_complex_formation
   KLMA_60074_folding [cell envelope] => r 1345 8 complex [cytoplasm]

12021. r_1354_13_complex_formation
   KLMA_60074_folding [cell envelope] => r 1354 13 complex [cytoplasm]

12022. r_1356_11_complex_formation
   KLMA_60074_folding [cell envelope] => r 1356 11 complex [cytoplasm]

12023. r_1357_14_complex_formation
   KLMA_60074_folding [cell envelope] => r 1357 14 complex [cytoplasm]

12024. r_1359_5_complex_formation
   KLMA_60074_folding [cell envelope] => r 1359 5 complex [cytoplasm]

12025. r_1361_13_complex_formation
   KLMA_60074_folding [cell envelope] => r 1361 13 complex [cytoplasm]

12026. r_1362_8_complex_formation
   KLMA_60074_folding [cell envelope] => r 1362 8 complex [cytoplasm]

12027. r_1363_14_complex_formation
   KLMA_60074_folding [cell envelope] => r 1363 14 complex [cytoplasm]

12028. r_1364_13_complex_formation
   KLMA_60074_folding [cell envelope] => r 1364 13 complex [cytoplasm]

12029. r_1365_13_complex_formation
   KLMA_60074_folding [cell envelope] => r 1365 13 complex [cytoplasm]

12030. r_1367_14_complex_formation
   KLMA_60074_folding [cell envelope] => r 1367 14 complex [cytoplasm]

12031. r_1368_11_complex_formation
   KLMA_60074_folding [cell envelope] => r 1368 11 complex [cytoplasm]

12032. r_1369_13_complex_formation
   KLMA_60074_folding [cell envelope] => r 1369 13 complex [cytoplasm]

12033. r_1370_5_complex_formation
   KLMA_60074_folding [cell envelope] => r 1370 5 complex [cytoplasm]

12034. r_1371_13_complex_formation
   KLMA_60074_folding [cell envelope] => r 1371 13 complex [cytoplasm]

12035. r_1373_13_complex_formation
   KLMA_60074_folding [cell envelope] => r 1373 13 complex [cytoplasm]

12036. r_1374_13_complex_formation
   KLMA_60074_folding [cell envelope] => r 1374 13 complex [cytoplasm]

12037. r_1375_13_complex_formation
   KLMA_60074_folding [cell envelope] => r 1375 13 complex [cytoplasm]

12038. r_1376_13_complex_formation
   KLMA_60074_folding [cell envelope] => r 1376 13 complex [cytoplasm]

12039. r_1377_14_complex_formation
   KLMA_60074_folding [cell envelope] => r 1377 14 complex [cytoplasm]

12040. r_1378_14_complex_formation
   KLMA_60074_folding [cell envelope] => r 1378 14 complex [cytoplasm]

12041. r_1379_13_complex_formation
   KLMA_60074_folding [cell envelope] => r 1379 13 complex [cytoplasm]

12042. r_1401_13_complex_formation
   KLMA_60074_folding [cell envelope] => r 1401 13 complex [cytoplasm]

12043. r_1402_13_complex_formation
   KLMA_60074_folding [cell envelope] => r 1402 13 complex [cytoplasm]

12044. r_1403_13_complex_formation
   KLMA_60074_folding [cell envelope] => r 1403 13 complex [cytoplasm]

12045. r_1451_3_fwd_complex_formation
   KLMA_60074_folding [cell envelope] => r 1451 3 fwd complex [cytoplasm]

12046. r_1451_3_rvs_complex_formation
   KLMA_60074_folding [cell envelope] => r 1451 3 rvs complex [cytoplasm]

Subsystem: Transport